One subsystem of Lactobacillus farciminis strain CNCM-I-3699-S (Tjmoutinho/Lactobacillus), a genome-scale metabolic model of Companilactobacillus farciminis: 11 reactions and 6 genes.
The model file names no subsystems; reactions are grouped by the subsystem or pathway that their identifiers have in BiGG, VMH, KEGG or MetaCyc, so a group may be only a fragment of its pathway.

- ATP + PAN ⇌ ADP + H+ + 4-phosphopantothenate in the cytosol. ATP:pantothenate 4'-phosphotransferase (EC 2.7.1.33), encoded by 1612_._27_._peg_._956 or 1612_._27_._peg_._956.
- CTP + L-Cysteine + 4-phosphopantothenate → PPi + CMP + 2 H+ + (R)-4'-Phosphopantothenoyl-L-cysteine in the cytosol. (R)-4'-Phosphopantothenate:L-cysteine ligase (EC 6.3.2.5), encoded by 1612_._27_._peg_._87.
- ATP + N-Pantothenoylcysteine ⇌ ADP + H+ + (R)-4'-Phosphopantothenoyl-L-cysteine in the cytosol. ATP:pantothenate 4'-phosphotransferase (EC 2.7.1.33), encoded by 1612_._27_._peg_._956.
- H+ + (R)-4'-Phosphopantothenoyl-L-cysteine → CO2 + Phosphopantetheine in the cytosol. N-[(R)-4'-Phosphopantothenoyl]-L-cysteine carboxy-lyase (EC 4.1.1.36), encoded by 1612_._27_._peg_._87 and 1612_._27_._peg_._87.
- ATP + Phosphopantetheine ⇌ PPi + Dephospho-CoA in the cytosol. ATP:pantetheine-4'-phosphate adenylyltransferase (EC 2.7.7.3), encoded by 1612_._27_._peg_._2217.
- ATP + Dephospho-CoA → ADP + CoA + H+ in the cytosol. ATP:dephospho-CoA 3'-phosphotransferase (EC 2.7.1.24), encoded by 1612_._27_._peg_._1691.
- ATP + Pantetheine ⇌ ADP + H+ + Phosphopantetheine in the cytosol. ATP:pantothenate 4'-phosphotransferase (EC 2.7.1.33, 2.7.1.34), encoded by 1612_._27_._peg_._956.
- ATP + L-Cysteine + 4-phosphopantothenate → PPi + AMP + 2 H+ + (R)-4'-Phosphopantothenoyl-L-cysteine in the cytosol. (R)-4'-Phosphopantothenate:L-cysteine ligase (EC 6.3.2.5, 6.3.2.51), encoded by 1612_._27_._peg_._87.
- NADP + Pantoate ⇌ NADPH + H+ + 2-Dehydropantoate in the cytosol. (R)-Pantoate:NADP+ 2-oxidoreductase (EC 1.1.1.169), encoded by 1612_._27_._peg_._621 or 1612_._27_._peg_._621.
- H2O + 3-Methyl-2-oxobutanoate + 5-10-Methylenetetrahydrofolate ⇌ Tetrahydrofolate + 2-Dehydropantoate in the cytosol. 5,10-Methylenetetrahydrofolate:3-methyl-2-oxobutanoate hydroxymethyltransferase (EC 2.1.2.11), encoded by 1612_._27_._peg_._1799.
- CoA + apo-ACP → Adenosine 3-5-bisphosphate + ACP in the cytosol. CoA:apo-[acyl-carrier-protein] pantetheinephosphotransferase (EC 2.7.8.-, 2.7.8.7), no gene assigned.

Genes: 1612_._27_._peg_._87, 1612_._27_._peg_._1691, 1612_._27_._peg_._2217, 1612_._27_._peg_._956, 1612_._27_._peg_._621, 1612_._27_._peg_._1799

Subsystem: Pantothenate and CoA biosynthesis